Metabolic pathways - Phalacrocorax carbo (great cormorant) (part 10 of 11)
KEGG pathway pcao01100
Organism: Phalacrocorax carbo (great cormorant) (Eukaryotes > Animals > Birds > other Neoaves)
Projected from a reference pathway through KEGG orthologs, so not all of it need apply to this organism.

Further reactions
* D-Sorbitol <=> D-Fructose. D-Sorbitol + NAD+ <=> D-Fructose + NADH + H+ (R00875, EC 1.1.1.14). Catalysed by L-iditol 2-dehydrogenase: SORD.
* P1,P4-Bis(5'-uridyl) tetraphosphate <=> UTP. P1,P4-Bis(5'-uridyl) tetraphosphate + H2O <=> UTP + UMP (R00969, EC 3.6.1.17). Catalysed by bis(5'-nucleosidyl)-tetraphosphatase: NUDT2.
* Dolichyl phosphate D-mannose <=> GDP-mannose + Dolichyl phosphate. GDP-mannose + Dolichyl phosphate <=> GDP + Dolichyl phosphate D-mannose (R01009, EC 2.4.1.83). Catalysed by dolichol-phosphate mannosyltransferase: DPM1 (104046365); dolichol phosphate-mannose biosynthesis regulatory protein: DPM2.
* D-Ribose <=> D-Ribose 5-phosphate. ATP + D-Ribose <=> ADP + D-Ribose 5-phosphate (R01051, EC 2.7.1.15). Catalysed by ribokinase: RBKS (104045008).
* ADP-ribose <=> D-Ribose 5-phosphate. ADP-ribose + H2O <=> AMP + D-Ribose 5-phosphate (R01054, EC 3.6.1.13). Catalysed by ADP-ribose diphosphatase / 8-oxo-dGDP phosphatase / ADP-D-ribose pyrophosphorylase: NUDT5 (104050308); ADP-ribose diphosphatase: NUDT9 (104048820).
* Histamine <=> L-Histidine. L-Histidine <=> Histamine + CO2 (R01167, EC 4.1.1.22). Catalysed by histidine decarboxylase: HDC (104051540).
* P1,P4-Bis(5'-guanosyl) tetraphosphate <=> GTP. P1,P4-Bis(5'-guanosyl) tetraphosphate + H2O <=> GTP + GMP (R01232, EC 3.6.1.17). Catalysed by bis(5'-nucleosidyl)-tetraphosphatase: NUDT2.
* 2-Oxosuccinamate <=> Oxaloacetate. 2-Oxosuccinamate + H2O <=> Oxaloacetate + Ammonia (R00348, EC 3.5.1.3). Catalysed by omega-amidase: NIT2.
* Acyl-[acyl-carrier protein] <=> trans-2,3-Dehydroacyl-[acyl-carrier protein]. Acyl-[acyl-carrier protein] + NADP+ <=> trans-2,3-Dehydroacyl-[acyl-carrier protein] + NADPH + H+ (R01404, EC 1.3.1.-). Catalysed by fatty acid synthase, animal type: FASN; mitochondrial enoyl-[acyl-carrier protein] reductase / trans-2-enoyl-CoA reductase: MECR.
* D-Xylose <=> Xylitol. Xylitol + NADP+ <=> D-Xylose + NADPH + H+ (R01431, EC 1.1.1.21). Catalysed by aldehyde reductase: 104041977, AKR1B1, 104044053, 104047492, 104048169.
* Cob(I)alamin <=> Cobamide coenzyme. ATP + Cob(I)alamin <=> Triphosphate + Cobamide coenzyme (R01492, EC 2.5.1.17). Catalysed by cob(I)alamin adenosyltransferase: MMAB.
* Deoxycytidine <=> dCMP. dCMP + H2O <=> Deoxycytidine + Orthophosphate (R01664, EC 3.1.3.5, 3.1.3.89). Catalysed by 5'-nucleotidase: NT5M, NT5C1A, NT5C2, 104049227, NT5C1B, NT5C; 5'-deoxynucleotidase: HDDC2; 5'-nucleotidase: NT5E.
* Deoxycytidine <=> dCMP. ATP + Deoxycytidine <=> ADP + dCMP (R01666, EC 2.7.1.74). Catalysed by deoxycitidine/deoxyadenosine/deoxyguanosine kinase: DCK, 104050706.
* Butanoic acid <=> Butanoyl-CoA. ATP + Butanoic acid + CoA <=> AMP + Diphosphate + Butanoyl-CoA (R01176, EC 6.2.1.2). Catalysed by medium-chain acyl-CoA synthetase: ACSM3 (104039755), 104041355.
* Pyridoxal <=> 4-Pyridoxate. Pyridoxal + Oxygen + H2O <=> 4-Pyridoxate + Hydrogen peroxide (R01709, EC 1.2.3.1). Catalysed by aldehyde oxidase: AOX1.
* (R)-S-Lactoylglutathione <=> (R)-Lactate. (R)-S-Lactoylglutathione + H2O <=> Glutathione + (R)-Lactate (R01736, EC 3.1.2.6). Catalysed by hydroxyacylglutathione hydrolase: HAGH (104053611).
* D-Sorbitol <=> alpha-D-Glucose. D-Sorbitol + NADP+ <=> alpha-D-Glucose + NADPH + H+ (R01787, EC 1.1.1.21). Catalysed by aldehyde reductase: 104041977, AKR1B1, 104044053, 104047492, 104048169.
* Sedoheptulose <=> Sedoheptulose 7-phosphate. ATP + Sedoheptulose <=> ADP + Sedoheptulose 7-phosphate (R01844, EC 2.7.1.14). Catalysed by sedoheptulokinase: SHPK (104043829).
* D-Glucosamine <=> D-Glucosamine 6-phosphate. ATP + D-Glucosamine <=> ADP + D-Glucosamine 6-phosphate (R01961, EC 2.7.1.1). Catalysed by hexokinase: HK1, 104046345, HKDC1.
* Imidazole-4-acetaldehyde <=> Imidazole-4-acetate. Imidazole-4-acetaldehyde + NAD+ + H2O <=> Imidazole-4-acetate + NADH + H+ (R04065, EC 1.2.1.3). Catalysed by aldehyde dehydrogenase (NAD+): ALDH3A2, ALDH2; aldehyde dehydrogenase family 9 member A1: ALDH9A1; aldehyde dehydrogenase family 7 member A1: ALDH7A1.
* Histamine <=> N-Methylhistamine. S-Adenosyl-L-methionine + Histamine <=> S-Adenosyl-L-homocysteine + N-Methylhistamine (R02155, EC 2.1.1.8). Catalysed by histamine N-methyltransferase: HNMT (104043569).
* N-Methylhistamine <=> Methylimidazole acetaldehyde. N-Methylhistamine + H2O + Oxygen <=> Methylimidazole acetaldehyde + Ammonia + Hydrogen peroxide (R04674, EC 1.4.3.4). Catalysed by monoamine oxidase: 104041217, 104041218.
* 5alpha-Pregnane-3,20-dione <=> Progesterone. 5alpha-Pregnane-3,20-dione + NADP+ <=> Progesterone + NADPH + H+ (R02208, EC 1.3.1.22). Catalysed by 3-oxo-5-alpha-steroid 4-dehydrogenase 1: SRD5A1; 3-oxo-5-alpha-steroid 4-dehydrogenase 2: SRD5A2.
* Prostaglandin H2 <=> Prostaglandin G2. Prostaglandin H2 + Acceptor + H2O <=> Prostaglandin G2 + Reduced acceptor (R00073, EC 1.14.99.1). Catalysed by prostaglandin-endoperoxide synthase 1: PTGS1 (104049269); prostaglandin-endoperoxide synthase 2: PTGS2 (104046206).
* Prostaglandin G2 <=> Arachidonate. Arachidonate + 2 Oxygen <=> Prostaglandin G2 (R01590, EC 1.14.99.1). Catalysed by prostaglandin-endoperoxide synthase 1: PTGS1; prostaglandin-endoperoxide synthase 2: PTGS2.
* Arachidonate <=> Phosphatidylcholine. Phosphatidylcholine + H2O <=> 1-Acyl-sn-glycero-3-phosphocholine + Arachidonate (R01317, EC 3.1.1.4). Catalysed by secretory phospholipase A2: PLA2G12A, PLA2G12B, PLA2G1B, 104052371; cytosolic phospholipase A2: 104042136, 104042137, 104042382, 104042383, 104046958, 104046959, 104048736; calcium-independent phospholipase A2: PLA2G6.
* Arachidonate <=> 14,15-EET. Arachidonate + Oxygen + NADPH + H+ <=> 14,15-EET + NADP+ + H2O (R07048, EC 1.14.14.1). Catalysed by cytochrome P450 family 2 subfamily C: CYP2C45, CYP2AF1; cytochrome P450 family 2 subfamily J: CYP2J25 (104041925), 104041927.
* Arachidonate <=> 11,12-EET. Arachidonate + Oxygen + NADPH + H+ <=> 11,12-EET + NADP+ + H2O (R07050, EC 1.14.14.1). Catalysed by cytochrome P450 family 2 subfamily C: CYP2C45, CYP2AF1; cytochrome P450 family 2 subfamily J: CYP2J25, 104041927.
* Arachidonate <=> 8,9-EET. Arachidonate + Oxygen + NADPH + H+ <=> 8,9-EET + NADP+ + H2O (R07051, EC 1.14.14.1). Catalysed by cytochrome P450 family 2 subfamily C: CYP2C45, CYP2AF1; cytochrome P450 family 2 subfamily J: CYP2J25, 104041927.
* Arachidonate <=> 5,6-EET. Arachidonate + Oxygen + NADPH + H+ <=> 5,6-EET + NADP+ + H2O (R07052, EC 1.14.14.1). Catalysed by cytochrome P450 family 2 subfamily C: CYP2C45, CYP2AF1; cytochrome P450 family 2 subfamily J: CYP2J25, 104041927.
* Prostaglandin D2 <=> Prostaglandin H2. Prostaglandin H2 <=> Prostaglandin D2 (R02266, EC 5.3.99.2). Catalysed by prostaglandin-H2 D-isomerase: PTGDS (104053756); prostaglandin-H2 D-isomerase / glutathione transferase: HPGDS.
* Thromboxane A2 <=> Prostaglandin H2. Prostaglandin H2 <=> Thromboxane A2 (R02268, EC 5.3.99.5). Catalysed by thromboxane-A synthase: TBXAS1 (104047563).
* Nicotinamide-beta-riboside <=> Nicotinamide. Nicotinamide-beta-riboside + Orthophosphate <=> Nicotinamide + alpha-D-Ribose 1-phosphate (R02294, EC 2.4.2.1). Catalysed by purine-nucleoside phosphorylase: PNP.
* Nicotinamide-beta-riboside <=> Nicotinamide D-ribonucleotide. Nicotinamide D-ribonucleotide + H2O <=> Nicotinamide-beta-riboside + Orthophosphate (R02323, EC 3.1.3.5). Catalysed by 5'-nucleotidase: NT5M, NT5C1A, NT5C2, 104049227, NT5C1B, NT5C; 5'-nucleotidase: NT5E.
* Nicotinamide D-ribonucleotide <=> NAD+. NAD+ + H2O <=> AMP + Nicotinamide D-ribonucleotide (R00103, EC 3.6.1.22, 3.6.1.9). Catalysed by ectonucleotide pyrophosphatase/phosphodiesterase family member 1/3: ENPP3, ENPP1; NAD+ diphosphatase: NUDT13, NUDT12.
* Nicotinamide D-ribonucleotide <=> NAD+. ATP + Nicotinamide D-ribonucleotide <=> Diphosphate + NAD+ (R00137, EC 2.7.7.1, 2.7.7.18). Catalysed by nicotinamide mononucleotide adenylyltransferase: NMNAT1, NMNAT2, NMNAT3.
* Nicotinamide D-ribonucleotide <=> Nicotinamide. Nicotinamide D-ribonucleotide + Diphosphate <=> Nicotinamide + 5-Phospho-alpha-D-ribose 1-diphosphate (R01271, EC 2.4.2.12). Catalysed by nicotinamide phosphoribosyltransferase: NAMPT (104044317).
* Nicotinamide-beta-riboside <=> Nicotinamide D-ribonucleotide. ATP + Nicotinamide-beta-riboside <=> ADP + Nicotinamide D-ribonucleotide (R02324, EC 2.7.1.22). Catalysed by nicotinamide/nicotinate riboside kinase: NMRK1, 104040350, NMRK2.
* Bilirubin <=> Bilirubin beta-diglucuronide. 2 UDP-glucuronate + Bilirubin <=> 2 UDP + Bilirubin beta-diglucuronide (R02389, EC 2.4.1.17). Catalysed by glucuronosyltransferase: 104045282, 104050618, 104053578.
* Bilirubin <=> Biliverdin. Bilirubin + NAD+ <=> Biliverdin + NADH + H+ (R02391, EC 1.3.1.24). Catalysed by biliverdin reductase: BLVRA (104051371).
* Bilirubin <=> Biliverdin. Bilirubin + NADP+ <=> Biliverdin + NADPH + H+ (R02393, EC 1.3.1.24). Catalysed by biliverdin reductase: BLVRA.
* Deoxycytidine <=> Deoxyuridine. Deoxycytidine + H2O <=> Deoxyuridine + Ammonia (R02485, EC 3.5.4.5). Catalysed by cytidine deaminase: CDA; cytidine deaminase: CDADC1.
* Deoxyuridine <=> dUMP. ATP + Deoxyuridine <=> ADP + dUMP (R02099, EC 2.7.1.21). Catalysed by thymidine kinase: TK1, TK2.
* Deoxyuridine <=> dUMP. dUMP + H2O <=> Deoxyuridine + Orthophosphate (R02102, EC 3.1.3.5, 3.1.3.89). Catalysed by 5'-nucleotidase: NT5M, NT5C1A, NT5C2, 104049227, NT5C1B, NT5C; 5'-deoxynucleotidase: HDDC2; 5'-nucleotidase: NT5E.
* Deoxyuridine <=> Uracil. Deoxyuridine + Orthophosphate <=> Uracil + 2-Deoxy-D-ribose 1-phosphate (R02484, EC 2.4.2.3, 2.4.2.1). Catalysed by uridine phosphorylase: UPP1; purine-nucleoside phosphorylase: PNP.
* (R)-Lactaldehyde <=> Methylglyoxal. (R)-Lactaldehyde + NAD+ <=> Methylglyoxal + NADH + H+ (R02527, EC 1.1.1.79). Catalysed by glyoxylate/hydroxypyruvate reductase: GRHPR.
* (R)-S-Lactoylglutathione <=> Methylglyoxal. (R)-S-Lactoylglutathione <=> Glutathione + Methylglyoxal (R02530, EC 4.4.1.5). Catalysed by lactoylglutathione lyase: GLO1 (104040262).
* Prostaglandin F2alpha <=> Prostaglandin E2. Prostaglandin F2alpha + NADP+ <=> Prostaglandin E2 + NADPH + H+ (R02581, EC 1.1.1.184, 1.1.1.189). Catalysed by carbonyl reductase 1: 104039819.
* Prostaglandin E2 <=> Prostaglandin H2. Prostaglandin H2 <=> Prostaglandin E2 (R02265, EC 5.3.99.3). Catalysed by microsomal prostaglandin-E synthase 2: PTGES2 (104039972); microsomal prostaglandin-E synthase 1: PTGES (104051357); cytosolic prostaglandin-E synthase: PTGES3 (104048485).
* N-Trimethyl-2-aminoethylphosphonate <=> CMP-N-trimethyl-2-aminoethylphosphonate. CTP + N-Trimethyl-2-aminoethylphosphonate <=> Diphosphate + CMP-N-trimethyl-2-aminoethylphosphonate (R02590, EC 2.7.7.15). Catalysed by choline-phosphate cytidylyltransferase: PCYT1A, PCYT1B.
* CMP-N-trimethyl-2-aminoethylphosphonate <=> Diacylglyceryl-N-trimethyl-2-aminoethylphosphonate. CMP-N-trimethyl-2-aminoethylphosphonate + 1,2-Diacyl-sn-glycerol <=> CMP + Diacylglyceryl-N-trimethyl-2-aminoethylphosphonate (R04922, EC 2.7.8.2). Catalysed by diacylglycerol cholinephosphotransferase: CHPT1; choline/ethanolamine phosphotransferase: 104048960.
* beta-D-Fructose 2,6-bisphosphate <=> beta-D-Fructose 6-phosphate. beta-D-Fructose 2,6-bisphosphate + H2O <=> beta-D-Fructose 6-phosphate + Orthophosphate (R02731, EC 3.1.3.46). Catalysed by 6-phosphofructo-2-kinase / fructose-2,6-biphosphatase 3: PFKFB3 (104050187); fructose-2,6-bisphosphatase: TIGAR (104047420).
* beta-D-Fructose 6-phosphate <=> alpha-D-Glucose 6-phosphate. alpha-D-Glucose 6-phosphate <=> beta-D-Fructose 6-phosphate (R02740, EC 5.3.1.9). Catalysed by glucose-6-phosphate isomerase: GPI.
* 2-Deoxy-D-ribose 1-phosphate <=> 2-Deoxy-D-ribose 5-phosphate (R02749, EC 5.4.2.7). Catalysed by phosphoglucomutase / phosphopentomutase: PGM2.
* 2-Deoxy-D-ribose 5-phosphate <=> D-Glyceraldehyde 3-phosphate. 2-Deoxy-D-ribose 5-phosphate <=> D-Glyceraldehyde 3-phosphate + Acetaldehyde (R01066, EC 4.1.2.4). Catalysed by deoxyribose-phosphate aldolase: DERA (104047258).
* 2-Deoxy-D-ribose 5-phosphate <=> Deoxyribose. 2-Deoxy-D-ribose 5-phosphate + ADP <=> Deoxyribose + ATP (R02750, EC 2.7.1.15). Catalysed by ribokinase: RBKS.
* 3-Oxoacyl-[acyl-carrier protein] <=> (3R)-3-Hydroxyacyl-[acyl-carrier protein]. (3R)-3-Hydroxyacyl-[acyl-carrier protein] + NADP+ <=> 3-Oxoacyl-[acyl-carrier protein] + NADPH + H+ (R02767, EC 1.1.1.-). Catalysed by carbonyl reductase 4 / 3-oxoacyl-[acyl-carrier protein] reductase beta subunit: CBR4.
* P1,P4-Bis(5'-xanthosyl) tetraphosphate <=> XTP. P1,P4-Bis(5'-xanthosyl) tetraphosphate + H2O <=> XTP + Xanthosine 5'-phosphate (R02805, EC 3.6.1.17). Catalysed by bis(5'-nucleosidyl)-tetraphosphatase: NUDT2.
* XTP <=> Xanthosine 5'-phosphate. XTP + H2O <=> Xanthosine 5'-phosphate + Diphosphate (R02720, EC 3.6.1.66). Catalysed by XTP/dITP diphosphohydrolase: ITPA.
* 5-Hydroxyindoleacetaldehyde <=> Serotonin. Serotonin + H2O + Oxygen <=> 5-Hydroxyindoleacetaldehyde + Ammonia + Hydrogen peroxide (R02908, EC 1.4.3.4). Catalysed by monoamine oxidase: 104041217, 104041218.
* Pantetheine <=> Pantetheine 4'-phosphate. ATP + Pantetheine <=> ADP + Pantetheine 4'-phosphate (R02971, EC 2.7.1.33). Catalysed by type II pantothenate kinase: PANK3, PANK1, PANK2.
* Pantetheine <=> Pantothenate. Pantetheine + H2O <=> Pantothenate + Cysteamine (R02973, EC 3.5.1.92). Catalysed by pantetheine hydrolase: 104040252, 104041959.
* Leukotriene B4 <=> Leukotriene A4. Leukotriene A4 + H2O <=> Leukotriene B4 (R03057, EC 3.3.2.6). Catalysed by leukotriene-A4 hydrolase: LTA4H (104040865).
* Leukotriene A4 <=> 5(S)-HPETE. 5(S)-HPETE <=> Leukotriene A4 + H2O (R03058, EC 1.13.11.34). Catalysed by arachidonate 5-lipoxygenase: ALOX5 (104042894).
* 5(S)-HPETE <=> Arachidonate. Arachidonate + Oxygen <=> 5(S)-HPETE (R01595, EC 1.13.11.34). Catalysed by arachidonate 5-lipoxygenase: ALOX5.
* Leukotriene C4 <=> Leukotriene A4. Leukotriene A4 + Glutathione <=> Leukotriene C4 (R03059, EC 4.4.1.20). Catalysed by leukotriene-C4 synthase: 104042914, 104045217.
* 3-Mercaptolactate <=> Mercaptopyruvate. 3-Mercaptolactate + NAD+ <=> Mercaptopyruvate + NADH + H+ (R03104, EC 1.1.1.27). Catalysed by L-lactate dehydrogenase: 104040132, LDHB.
* N-Formyl-L-aspartate <=> L-Aspartate. N-Formyl-L-aspartate + H2O <=> Formate + L-Aspartate (R00526, EC 3.5.1.15). Catalysed by aspartoacylase: ASPA.
* 4-Trimethylammoniobutanal <=> 4-Trimethylammoniobutanoate. 4-Trimethylammoniobutanal + NAD+ + H2O <=> 4-Trimethylammoniobutanoate + NADH + H+ (R03283, EC 1.2.1.3, 1.2.1.47). Catalysed by aldehyde dehydrogenase (NAD+): ALDH3A2, ALDH2; aldehyde dehydrogenase family 9 member A1: ALDH9A1; aldehyde dehydrogenase family 7 member A1: ALDH7A1.
* 4-Trimethylammoniobutanoate <=> Carnitine. 4-Trimethylammoniobutanoate + 2-Oxoglutarate + Oxygen <=> Carnitine + Succinate + CO2 (R02397, EC 1.14.11.1). Catalysed by gamma-butyrobetaine dioxygenase: BBOX1 (104049373).
* Pseudouridine <=> Pseudouridine 5'-phosphate. ATP + Pseudouridine <=> ADP + Pseudouridine 5'-phosphate (R03315, EC 2.7.1.83). Catalysed by pseudouridylate synthase / pseudouridine kinase: 104043324.
* D-myo-Inositol 1,3-bisphosphate <=> Inositol 1-phosphate. D-myo-Inositol 1,3-bisphosphate + H2O <=> Inositol 1-phosphate + Orthophosphate (R03330, EC 3.1.3.64). Catalysed by myotubularin: MTM1.
* Protein lysine <=> Procollagen 5-hydroxy-L-lysine. Protein lysine + 2-Oxoglutarate + Oxygen <=> Procollagen 5-hydroxy-L-lysine + Succinate + CO2 (R03376, EC 1.14.11.4). Catalysed by procollagen-lysine,2-oxoglutarate 5-dioxygenase 1: PLOD1 (104046943); procollagen-lysine,2-oxoglutarate 5-dioxygenase 2: PLOD2 (104049900).
* Procollagen 5-hydroxy-L-lysine <=> 5-(D-Galactosyloxy)-L-lysine-procollagen. UDP-alpha-D-galactose + Procollagen 5-hydroxy-L-lysine <=> UDP + 5-(D-Galactosyloxy)-L-lysine-procollagen (R03380, EC 2.4.1.50). Catalysed by collagen beta-1,O-galactosyltransferase: COLGALT2 (104045319).
* L-Hydroxylysine <=> 5-Phosphooxy-L-lysine. GTP + L-Hydroxylysine <=> GDP + 5-Phosphooxy-L-lysine (R03378, EC 2.7.1.81). Catalysed by hydroxylysine kinase: HYKK (104044873).
* 5-Phosphooxy-L-lysine <=> L-2-Aminoadipate 6-semialdehyde. 5-Phosphooxy-L-lysine + H2O <=> L-2-Aminoadipate 6-semialdehyde + Ammonia + Orthophosphate (R10270, EC 4.2.3.134). Catalysed by 5-phosphonooxy-L-lysine phospho-lyase: PHYKPL (104040021).
* 1-(1-Alkenyl)-sn-glycero-3-phosphoethanolamine <=> sn-Glycero-3-phosphoethanolamine. 1-(1-Alkenyl)-sn-glycero-3-phosphoethanolamine + H2O <=> Aldehyde + sn-Glycero-3-phosphoethanolamine (R03415, EC 3.3.2.2). Catalysed by alkenylglycerophosphocholine hydrolase: TMEM86A (104044226).
* N6,N6,N6-Trimethyl-L-lysine <=> (3S)-3-Hydroxy-N6,N6,N6-trimethyl-L-lysine. N6,N6,N6-Trimethyl-L-lysine + 2-Oxoglutarate + Oxygen <=> (3S)-3-Hydroxy-N6,N6,N6-trimethyl-L-lysine + Succinate + CO2 (R03451, EC 1.14.11.8). Catalysed by trimethyllysine dioxygenase: TMLHE (104044944).
* 1D-myo-Inositol 3,4,5,6-tetrakisphosphate <=> 1D-myo-Inositol 1,3,4,5,6-pentakisphosphate. ATP + 1D-myo-Inositol 3,4,5,6-tetrakisphosphate <=> ADP + 1D-myo-Inositol 1,3,4,5,6-pentakisphosphate (R03479, EC 2.7.1.134). Catalysed by inositol-1,3,4-trisphosphate 5/6-kinase / inositol-tetrakisphosphate 1-kinase: ITPK1.
* Phylloquinone <=> Vitamin K1 epoxide. Phylloquinone + Oxidized dithiothreitol + H2O <=> Vitamin K1 epoxide + Dithiothreitol (R03511, EC 1.17.4.4). Catalysed by vitamin-K-epoxide reductase (warfarin-sensitive): VKORC1L1 (104047897).
* 2-Hydroxyglutarate <=> 2-Oxoglutarate. 2-Hydroxyglutarate + FAD <=> 2-Oxoglutarate + FADH2 (R03534, EC 1.1.99.2). Catalysed by 2-hydroxyglutarate dehydrogenase: L2HGDH (104044237).
* Hydrogen selenide <=> Selenophosphoric acid. ATP + Hydrogen selenide + H2O <=> AMP + Selenophosphoric acid + Orthophosphate (R03595, EC 2.7.9.3). Catalysed by selenide, water dikinase: SEPHS1 (104050882).
* Selenophosphoric acid <=> L-Selenocysteinyl-tRNA(Sec). O-Phosphoseryl-tRNA(Sec) + Selenophosphoric acid + H2O <=> L-Selenocysteinyl-tRNA(Sec) + 2 Orthophosphate (R08224, EC 2.9.1.2). Catalysed by O-phospho-L-seryl-tRNASec:L-selenocysteinyl-tRNA synthase: SEPSECS (104050673).
* Linoleate <=> Phosphatidylcholine. Phosphatidylcholine + H2O <=> 1-Acyl-sn-glycero-3-phosphocholine + Linoleate (R07064, EC 3.1.1.4). Catalysed by secretory phospholipase A2: PLA2G12A, PLA2G12B, PLA2G1B, 104052371; cytosolic phospholipase A2: 104042136, 104042137, 104042382, 104042383, 104046958, 104046959, 104048736; calcium-independent phospholipase A2: PLA2G6.
* Glutaminyl-tRNA <=> L-Glutamine. ATP + L-Glutamine + tRNA(Gln) <=> AMP + Diphosphate + Glutaminyl-tRNA (R03652, EC 6.1.1.18). Catalysed by glutaminyl-tRNA synthetase: QARS1 (104046289).
* L-Dopachrome <=> 5,6-Dihydroxyindole-2-carboxylate (R03673, EC 5.3.3.12). Catalysed by dopachrome tautomerase: DCT (104050970).
* 5,6-Dihydroxyindole-2-carboxylate <=> 5,6-Indolequinone-2-carboxylic acid. 2 5,6-Dihydroxyindole-2-carboxylate + Oxygen <=> 2 5,6-Indolequinone-2-carboxylic acid + 2 H2O (R08965, EC 1.14.18.-). Catalysed by tyrosinase-related protein 1: TYRP1 (104051228).
* 5,6-Dihydroxyindole <=> Indole-5,6-quinone. 2 5,6-Dihydroxyindole + Oxygen <=> 2 Indole-5,6-quinone + 2 H2O (R04884, EC 1.14.18.1). Catalysed by tyrosinase: TYR.
* Aminoacetone <=> Methylglyoxal. Aminoacetone + H2O + Oxygen <=> Methylglyoxal + Ammonia + Hydrogen peroxide (R02529, EC 1.4.3.4). Catalysed by monoamine oxidase: 104041217, 104041218.
* Linoleoyl-CoA <=> gamma-Linolenoyl-CoA. Linoleoyl-CoA + 2 Ferrocytochrome b5 + Oxygen + 2 H+ <=> gamma-Linolenoyl-CoA + 2 Ferricytochrome b5 + 2 H2O (R03814, EC 1.14.19.3). Catalysed by acyl-CoA 6-desaturase (Delta-6 desaturase): FADS2 (104047971).
* Tryparedoxin <=> Tryparedoxin disulfide. 2'-Deoxyribonucleoside diphosphate + Tryparedoxin disulfide + H2O <=> Ribonucleoside diphosphate + Tryparedoxin (R08363, EC 1.17.4.1). Catalysed by ribonucleoside-diphosphate reductase subunit M1: RRM1; ribonucleoside-diphosphate reductase subunit M2: RRM2B, RRM2.
* Protein lysine <=> Protein N6-methyl-L-lysine. Protein lysine + S-Adenosyl-L-methionine <=> Protein N6-methyl-L-lysine + S-Adenosyl-L-homocysteine (R03875, EC 2.1.1.354, 2.1.1.355, 2.1.1.356, 2.1.1.357, 2.1.1.359, 2.1.1.360, 2.1.1.361, 2.1.1.364, 2.1.1.367, 2.1.1.370, 2.1.1.371, 2.1.1.60). Catalysed by [histone H3]-lysine9 N-methyltransferase (ecotropic virus integration site 1 protein): MECOM (104051221); [histone H3]-lysine4 N-trimethyltransferase MLL1: KMT2A (104051828); [histone H3]-lysine4 N-trimethyltransferase MLL3: KMT2C (104052968); [histone H3]-lysine4 N-trimethyltransferase MLL5: KMT2E (104047173); [histone H3]-lysine9 N-trimethyltransferase SUV39H: SUV39H2 (104040081); [histone H3]-lysine9 N-trimethyltransferase EHMT: 104052160; [histone H3]-lysine4 N-trimethyltransferase SETD1: SETD1B (104046246); [histone H3]-lysine36 N-trimethyltransferase: SETD2 (104043224); [histone H3]-lysine36 N-dimethyltransferase NSD2: NSD2 (104052355); [histone H3]-lysine4 N-dimethyltransferase / [histone H3]-lysine27 N-dimethyltransferase: NSD3 (104045432); [histone H3]-lysine4/36 N-trimethyltransferase SMYD: SMYD1 (104041054), SMYD3 (104048144), SMYD2 (104048363); [histone H3]-lysine79 N-trimethyltransferase: DOT1L (104042665); [histone H4]-lysine20 N-methyltransferase SETD8: KMT5A (104039362); [histone H3]-lysine27 N-trimethyltransferase EZH2: EZH2 (104052172); [histone H3]-lysine4 N-methyltransferase: SETD7 (104043135); [histone H3]-lysine9 N-trimethyltransferase PRDM2: PRDM2 (104040231); [histone H3]-lysine36 N-dimethyltransferase SETMAR: 104039814; [histone H3]-lysine36 N-dimethyltransferase NSD1: NSD1 (104046716); [histone H3]-lysine9 N-trimethyltransferase SETDB2: SETDB2 (104049722); calmodulin-lysine N-methyltransferase: CAMKMT (104051976); [histone H4]-lysine20 N-methyltransferase PRDM6: PRDM6 (104048902); [histone H3]-lysine9 N-methyltransferase: PRDM16 (104047239).
* Protein N6-methyl-L-lysine <=> Protein N6,N6-dimethyl-L-lysine. S-Adenosyl-L-methionine + Protein N6-methyl-L-lysine <=> S-Adenosyl-L-homocysteine + Protein N6,N6-dimethyl-L-lysine (R04866, EC 2.1.1.354, 2.1.1.355, 2.1.1.356, 2.1.1.357, 2.1.1.359, 2.1.1.360, 2.1.1.362, 2.1.1.370, 2.1.1.371, 2.1.1.60). Catalysed by [histone H3]-lysine4 N-trimethyltransferase MLL1: KMT2A; [histone H3]-lysine4 N-trimethyltransferase MLL3: KMT2C; [histone H3]-lysine4 N-trimethyltransferase MLL5: KMT2E; [histone H3]-lysine9 N-trimethyltransferase SUV39H: SUV39H2; [histone H3]-lysine9 N-trimethyltransferase EHMT: 104052160; [histone H3]-lysine4 N-trimethyltransferase SETD1: SETD1B; [histone H3]-lysine36 N-trimethyltransferase: SETD2; [histone H3]-lysine36 N-dimethyltransferase NSD2: NSD2; [histone H3]-lysine4 N-dimethyltransferase / [histone H3]-lysine27 N-dimethyltransferase: NSD3; [histone H3]-lysine4/36 N-trimethyltransferase SMYD: SMYD1, SMYD3, SMYD2; [histone H3]-lysine79 N-trimethyltransferase: DOT1L; [histone H4]-N-methyl-L-lysine20 N-methyltransferase: KMT5B (104043641); [histone H3]-lysine27 N-trimethyltransferase EZH2: EZH2; [histone H3]-lysine9 N-trimethyltransferase PRDM2: PRDM2; [histone H3]-lysine36 N-dimethyltransferase SETMAR: 104039814; [histone H3]-lysine36 N-dimethyltransferase NSD1: NSD1; [histone H3]-lysine9 N-trimethyltransferase SETDB2: SETDB2; calmodulin-lysine N-methyltransferase: CAMKMT.
* Protein N6,N6-dimethyl-L-lysine <=> Protein N6,N6,N6-trimethyl-L-lysine. S-Adenosyl-L-methionine + Protein N6,N6-dimethyl-L-lysine <=> S-Adenosyl-L-homocysteine + Protein N6,N6,N6-trimethyl-L-lysine (R04867, EC 2.1.1.354, 2.1.1.355, 2.1.1.356, 2.1.1.359, 2.1.1.360, 2.1.1.366, 2.1.1.60). Catalysed by [histone H3]-lysine4 N-trimethyltransferase MLL1: KMT2A; [histone H3]-lysine4 N-trimethyltransferase MLL3: KMT2C; [histone H3]-lysine4 N-trimethyltransferase MLL5: KMT2E; [histone H3]-lysine9 N-trimethyltransferase SUV39H: SUV39H2; [histone H3]-lysine9 N-trimethyltransferase EHMT: 104052160; [histone H3]-N6,N6-dimethyl-lysine9 N-methyltransferase: SETDB1 (104051886); [histone H3]-lysine4 N-trimethyltransferase SETD1: SETD1B; [histone H3]-lysine36 N-trimethyltransferase: SETD2; [histone H3]-lysine36 N-dimethyltransferase NSD2: NSD2; [histone H3]-lysine4 N-dimethyltransferase / [histone H3]-lysine27 N-dimethyltransferase: NSD3; [histone H3]-lysine4/36 N-trimethyltransferase SMYD: SMYD1, SMYD3, SMYD2; [histone H3]-lysine79 N-trimethyltransferase: DOT1L; [histone H3]-lysine27 N-trimethyltransferase EZH2: EZH2; [histone H3]-lysine9 N-trimethyltransferase PRDM2: PRDM2; [histone H3]-lysine36 N-dimethyltransferase NSD1: NSD1; [histone H3]-lysine9 N-trimethyltransferase SETDB2: SETDB2; calmodulin-lysine N-methyltransferase: CAMKMT.
* Glutaminyl-tRNA <=> L-Glutamyl-tRNA(Gln). Glutaminyl-tRNA + L-Glutamate + Orthophosphate + ADP <=> L-Glutamyl-tRNA(Gln) + L-Glutamine + ATP + H2O (R03905, EC 6.3.5.7). Catalysed by aspartyl-tRNA(Asn)/glutamyl-tRNA(Gln) amidotransferase subunit A: QRSL1 (104052346); aspartyl-tRNA(Asn)/glutamyl-tRNA(Gln) amidotransferase subunit B: GATB (104051329); aspartyl-tRNA(Asn)/glutamyl-tRNA(Gln) amidotransferase subunit C: GATC (104039514).
* Chondroitin <=> Dermatan (R04104, EC 5.1.3.19). Catalysed by chondroitin-glucuronate 5-epimerase: DSE (104044556), DSEL (104053943).
* 3-Hydroxyisovaleryl-CoA <=> 3-Methylcrotonyl-CoA. 3-Hydroxyisovaleryl-CoA <=> 3-Methylcrotonyl-CoA + H2O (R04137, EC 4.2.1.17). Catalysed by enoyl-CoA hydratase / 3-hydroxyacyl-CoA dehydrogenase / 3,2-trans-enoyl-CoA isomerase: EHHADH; enoyl-CoA hydratase / long-chain 3-hydroxyacyl-CoA dehydrogenase: HADHA.
* 2-Acyl-1-alkyl-sn-glycero-3-phosphate <=> 1-Alkyl-2-acylglycerol. 2-Acyl-1-alkyl-sn-glycero-3-phosphate + H2O <=> 1-Alkyl-2-acylglycerol + Orthophosphate (R04162, EC 3.1.3.4). Catalysed by phospholipid phosphatase: PLPP2, PLPP3, PLPP1.
* Globoside <=> alpha-D-Galactosyl-(1->4)-beta-D-galactosyl-(1->4)-beta-D-glucosyl-(1<->1)-ceramide. alpha-D-Galactosyl-(1->4)-beta-D-galactosyl-(1->4)-beta-D-glucosyl-(1<->1)-ceramide + N-Acetyl-D-galactosamine <=> Globoside + H2O (R04184, EC 3.2.1.52). Catalysed by hexosaminidase: HEXB.
* alpha-D-Galactosyl-(1->4)-beta-D-galactosyl-(1->4)-beta-D-glucosyl-(1<->1)-ceramide <=> Lactosylceramide. alpha-D-Galactosyl-(1->4)-beta-D-galactosyl-(1->4)-beta-D-glucosyl-(1<->1)-ceramide + H2O <=> D-Galactose + Lactosylceramide (R03618, EC 3.2.1.22). Catalysed by alpha-galactosidase: GLA.
* (2S,3S)-3-Hydroxy-2-methylbutanoyl-CoA <=> 2-Methylacetoacetyl-CoA. (2S,3S)-3-Hydroxy-2-methylbutanoyl-CoA + NAD+ <=> 2-Methylacetoacetyl-CoA + NADH + H+ (R04203, EC 1.1.1.35). Catalysed by 3-hydroxyacyl-CoA dehydrogenase: HADH; enoyl-CoA hydratase / 3-hydroxyacyl-CoA dehydrogenase / 3,2-trans-enoyl-CoA isomerase: EHHADH.
* (2S,3S)-3-Hydroxy-2-methylbutanoyl-CoA <=> 2-Methylbut-2-enoyl-CoA. (2S,3S)-3-Hydroxy-2-methylbutanoyl-CoA <=> 2-Methylbut-2-enoyl-CoA + H2O (R04204, EC 4.2.1.17). Catalysed by enoyl-CoA hydratase / 3-hydroxyacyl-CoA dehydrogenase / 3,2-trans-enoyl-CoA isomerase: EHHADH; enoyl-CoA hydratase / long-chain 3-hydroxyacyl-CoA dehydrogenase: HADHA.
* 2-Methylbut-2-enoyl-CoA <=> (S)-2-Methylbutanoyl-CoA. (S)-2-Methylbutanoyl-CoA + Acceptor <=> 2-Methylbut-2-enoyl-CoA + Reduced acceptor (R03172, EC 1.3.8.1, 1.3.8.5, 1.3.8.7). Catalysed by butyryl-CoA dehydrogenase: ACADS; acyl-CoA dehydrogenase: ACADM; short-chain 2-methylacyl-CoA dehydrogenase: ACADSB.
* 2-Aminoethylphosphonate <=> CMP-2-aminoethylphosphonate. CTP + 2-Aminoethylphosphonate <=> Diphosphate + CMP-2-aminoethylphosphonate (R04247, EC 2.7.7.14). Catalysed by ethanolamine-phosphate cytidylyltransferase: PCYT2.
* CMP-2-aminoethylphosphonate <=> Diacylglyceryl-2-aminoethylphosphonate. CMP-2-aminoethylphosphonate + 1,2-Diacyl-sn-glycerol <=> CMP + Diacylglyceryl-2-aminoethylphosphonate (R04920, EC 2.7.8.1). Catalysed by ethanolaminephosphotransferase: 104039838, SELENOI; choline/ethanolamine phosphotransferase: 104048960.
* trans-3-Hydroxy-L-proline <=> 1-Pyrroline-2-carboxylate. trans-3-Hydroxy-L-proline <=> 1-Pyrroline-2-carboxylate + H2O (R04374, EC 4.2.1.77). Catalysed by trans-L-3-hydroxyproline dehydratase: L3HYPDH (104053604).
* O-1-Alk-1-enyl-2-acyl-sn-glycero-3-phosphoethanolamine <=> 1-Alkyl-2-acylglycerophosphoethanolamine. 1-Alkyl-2-acylglycerophosphoethanolamine + 2 Ferrocytochrome b5 + Oxygen + 2 H+ <=> O-1-Alk-1-enyl-2-acyl-sn-glycero-3-phosphoethanolamine + 2 Ferricytochrome b5 + 2 H2O (R04571, EC 1.14.19.77). Catalysed by plasmanylethanolamine desaturase: PEDS1 (104052920).
* O-1-Alk-1-enyl-2-acyl-sn-glycero-3-phosphoethanolamine <=> 1-Alkenyl-2-acylglycerol. O-1-Alk-1-enyl-2-acyl-sn-glycero-3-phosphoethanolamine + CMP <=> 1-Alkenyl-2-acylglycerol + CDP-ethanolamine (R07384, EC 2.7.8.1). Catalysed by ethanolaminephosphotransferase: 104039838, SELENOI; choline/ethanolamine phosphotransferase: 104048960.
* O-1-Alk-1-enyl-2-acyl-sn-glycero-3-phosphoethanolamine <=> 2-Acyl-1-(1-alkenyl)-sn-glycero-3-phosphate. O-1-Alk-1-enyl-2-acyl-sn-glycero-3-phosphoethanolamine + H2O <=> 2-Acyl-1-(1-alkenyl)-sn-glycero-3-phosphate + Ethanolamine (R07385, EC 3.1.4.4). Catalysed by phospholipase D1/2: PLD1; phospholipase D3/4: PLD4, PLD3.
